Pathway: Biosynthesis of cofactors - Enterobacter lignolyticus SCF1 (part 1 of 2)
KEGG pathway esc01240
Organism: Enterobacter lignolyticus SCF1 (Prokaryotes > Bacteria > Enterobacteria > Pluralibacter)
Genes are placed on KEGG's reference pathway by orthology. The organism may not use every step.
Class: Pathway map

Heme biosynthesis, plants and bacteria, glutamate => heme (module M00121, complete in this genome)
(1) L-Glutamate => L-Glutamyl-tRNA(Glu). tRNA(Glu) + L-Glutamate + ATP <=> L-Glutamyl-tRNA(Glu) + Diphosphate + AMP (R05578, EC 6.1.1.17). Catalysed by glutamyl-tRNA synthetase: Entcl_1348.
(2) L-Glutamyl-tRNA(Glu) => (S)-4-Amino-5-oxopentanoate. L-Glutamyl-tRNA(Glu) + NADPH + H+ <=> (S)-4-Amino-5-oxopentanoate + tRNA(Glu) + NADP+ (R04109, EC 1.2.1.70). Catalysed by glutamyl-tRNA reductase: Entcl_2045.
(3) (S)-4-Amino-5-oxopentanoate => 5-Aminolevulinate. 5-Aminolevulinate <=> (S)-4-Amino-5-oxopentanoate (R02272, EC 5.4.3.8). Catalysed by glutamate-1-semialdehyde 2,1-aminomutase: Entcl_3580.
(4) 5-Aminolevulinate => Porphobilinogen. 2 5-Aminolevulinate <=> Porphobilinogen + 2 H2O (R00036, EC 4.2.1.24). Catalysed by porphobilinogen synthase: Entcl_3441.
(5) Porphobilinogen => Hydroxymethylbilane. 4 Porphobilinogen + H2O <=> Hydroxymethylbilane + 4 Ammonia (R00084, EC 2.5.1.61). Catalysed by hydroxymethylbilane synthase: Entcl_4230.
(6) Hydroxymethylbilane => Uroporphyrinogen III. Hydroxymethylbilane <=> Uroporphyrinogen III + H2O (R03165, EC 4.2.1.75). Catalysed by uroporphyrinogen-III synthase: Entcl_4231.
(7) Uroporphyrinogen III => Coproporphyrinogen III. Uroporphyrinogen III <=> Coproporphyrinogen III + 4 CO2 (R03197, EC 4.1.1.37). Catalysed by uroporphyrinogen decarboxylase: Entcl_4162.
(8) Coproporphyrinogen III => Protoporphyrinogen IX. Coproporphyrinogen III + Oxygen <=> Protoporphyrinogen IX + 2 CO2 + 2 H2O (R03220, EC 1.3.3.3). Catalysed by coproporphyrinogen III oxidase: Entcl_1322. Alternatively: Coproporphyrinogen III + 2 S-Adenosyl-L-methionine <=> Protoporphyrinogen IX + 2 CO2 + 2 L-Methionine + 2 5'-Deoxyadenosine (R06895, EC 1.3.98.3). Catalysed by oxygen-independent coproporphyrinogen III oxidase: Entcl_4388.
(9) Protoporphyrinogen IX => Protoporphyrin. Protoporphyrinogen IX + 3 Quinone <=> Protoporphyrin + 3 Hydroquinone (R09489, EC 1.3.5.3). Catalysed by menaquinone-dependent protoporphyrinogen oxidase: Entcl_4188.
(10) Protoporphyrin => Heme. Protoporphyrin + Fe2+ <=> Heme + 2 H+ (R00310, EC 4.98.1.1). Catalysed by protoporphyrin/coproporphyrin ferrochelatase: Entcl_3315.

Cobalamin biosynthesis, cobyrinate a,c-diamide => cobalamin (module M00122, complete in this genome)
(1) Cob(II)yrinate a,c diamide => Adenosyl cobyrinate a,c diamide. 2 ATP + 2 Cob(II)yrinate a,c diamide + [Reduced NADPH---hemoprotein reductase] <=> 2 Triphosphate + 2 Adenosyl cobyrinate a,c diamide + [Oxidized NADPH---hemoprotein reductase] (R12184, EC 2.5.1.17). Catalysed by cob(I)alamin adenosyltransferase: Entcl_1726, Entcl_2519.
(2) Adenosyl cobyrinate a,c diamide => Adenosyl cobyrinate hexaamide. Adenosyl cobyrinate a,c diamide + 4 L-Glutamine + 4 ATP + 4 H2O <=> Adenosyl cobyrinate hexaamide + 4 L-Glutamate + 4 Orthophosphate + 4 ADP (R05225, EC 6.3.5.10). Catalysed by adenosylcobyric acid synthase: Entcl_1778.
(3) Adenosyl cobyrinate hexaamide => Adenosyl cobinamide. ATP + Adenosyl cobyrinate hexaamide + (R)-1-Aminopropan-2-ol <=> ADP + Orthophosphate + Adenosyl cobinamide (R07302, EC 6.3.1.10). Catalysed by adenosylcobinamide-phosphate synthase: Entcl_1763.
(4) Adenosyl cobinamide => Adenosyl cobinamide phosphate. Adenosyl cobinamide + ATP <=> Adenosyl cobinamide phosphate + ADP (R05221, EC 2.7.1.156). Catalysed by adenosylcobinamide kinase / adenosylcobinamide-phosphate guanylyltransferase: Entcl_1779. Alternatively: Adenosyl cobinamide + GTP <=> Adenosyl cobinamide phosphate + GDP (R06558, EC 2.7.1.156). Catalysed by adenosylcobinamide kinase / adenosylcobinamide-phosphate guanylyltransferase: Entcl_1779.
  Alternative to steps 3-4: Adenosyl cobyrinate hexaamide => Adenosyl cobinamide phosphate. Adenosyl cobyrinate hexaamide + D-1-Aminopropan-2-ol O-phosphate + ATP <=> Adenosyl cobinamide phosphate + ADP + Orthophosphate (R06529, EC 6.3.1.10). Catalysed by adenosylcobinamide-phosphate synthase: Entcl_1763.
(5) Adenosyl cobinamide phosphate => Adenosine-GDP-cobinamide. Adenosyl cobinamide phosphate + GTP <=> Adenosine-GDP-cobinamide + Diphosphate (R05222, EC 2.7.7.62). Catalysed by adenosylcobinamide kinase / adenosylcobinamide-phosphate guanylyltransferase: Entcl_1779.
(6) New starting compound: Dimethylbenzimidazole => N1-(5-Phospho-alpha-D-ribosyl)-5,6-dimethylbenzimidazole. Nicotinate D-ribonucleotide + Dimethylbenzimidazole <=> Nicotinate + N1-(5-Phospho-alpha-D-ribosyl)-5,6-dimethylbenzimidazole + H+ (R04148, EC 2.4.2.21). Catalysed by nicotinate-nucleotide--dimethylbenzimidazole phosphoribosyltransferase: Entcl_1782.
(7) N1-(5-Phospho-alpha-D-ribosyl)-5,6-dimethylbenzimidazole => alpha-Ribazole. N1-(5-Phospho-alpha-D-ribosyl)-5,6-dimethylbenzimidazole + H2O <=> alpha-Ribazole + Orthophosphate (R04594, EC 3.1.3.73). Catalysed by alpha-ribazole phosphatase: Entcl_1781.
(8) Adenosine-GDP-cobinamide + alpha-Ribazole => Cobamide coenzyme. Cobamide coenzyme + GMP <=> Adenosine-GDP-cobinamide + alpha-Ribazole (R05223, EC 2.7.8.26). Catalysed by adenosylcobinamide-GDP ribazoletransferase: Entcl_1780.

Pimeloyl-ACP biosynthesis, BioC-BioH pathway, malonyl-ACP => pimeloyl-ACP (module M00572, complete in this genome)
(1) Malonyl-[acyl-carrier protein] => Malonyl-[acp] methyl ester. S-Adenosyl-L-methionine + Malonyl-[acyl-carrier protein] <=> S-Adenosyl-L-homocysteine + Malonyl-[acp] methyl ester (R09543, EC 2.1.1.197). Catalysed by malonyl-CoA O-methyltransferase: Entcl_3048.
(2) Malonyl-[acp] methyl ester => 3-Ketoglutaryl-[acp] methyl ester. Malonyl-[acp] methyl ester + Malonyl-[acyl-carrier protein] <=> 3-Ketoglutaryl-[acp] methyl ester + CO2 + Acyl-carrier protein (R10115, EC 2.3.1.179, 2.3.1.41). Catalysed by 3-oxoacyl-[acyl-carrier-protein] synthase I: Entcl_0258, Entcl_1402; 3-oxoacyl-[acyl-carrier-protein] synthase II: Entcl_0255, Entcl_2698.
(3) 3-Ketoglutaryl-[acp] methyl ester => 3-Hydroxyglutaryl-[acp] methyl ester. 3-Ketoglutaryl-[acp] methyl ester + NADPH + H+ <=> 3-Hydroxyglutaryl-[acp] methyl ester + NADP+ (R10116, EC 1.1.1.100). Catalysed by 3-oxoacyl-[acyl-carrier protein] reductase: Entcl_0256, Entcl_0658, Entcl_2700, Entcl_3468.
(4) 3-Hydroxyglutaryl-[acp] methyl ester => Enoylglutaryl-[acp] methyl ester. 3-Hydroxyglutaryl-[acp] methyl ester <=> Enoylglutaryl-[acp] methyl ester + H2O (R10117, EC 4.2.1.59). Catalysed by 3-hydroxyacyl-[acyl-carrier-protein] dehydratase: Entcl_2818, Entcl_3557.
(5) Enoylglutaryl-[acp] methyl ester => Glutaryl-[acp] methyl ester. Enoylglutaryl-[acp] methyl ester + NADPH + H+ <=> Glutaryl-[acp] methyl ester + NADP+ (R10118, EC 1.3.1.10). Catalysed by enoyl-[acyl-carrier protein] reductase I: Entcl_2497.
(6) Glutaryl-[acp] methyl ester => 3-Ketopimeloyl-[acp] methyl ester. Glutaryl-[acp] methyl ester + Malonyl-[acyl-carrier protein] <=> 3-Ketopimeloyl-[acp] methyl ester + CO2 + Acyl-carrier protein (R10119, EC 2.3.1.179, 2.3.1.41). Catalysed by 3-oxoacyl-[acyl-carrier-protein] synthase I: Entcl_0258, Entcl_1402; 3-oxoacyl-[acyl-carrier-protein] synthase II: Entcl_0255, Entcl_2698.
(7) 3-Ketopimeloyl-[acp] methyl ester => 3-Hydroxypimeloyl-[acp] methyl ester. 3-Ketopimeloyl-[acp] methyl ester + NADPH + H+ <=> 3-Hydroxypimeloyl-[acp] methyl ester + NADP+ (R10120, EC 1.1.1.100). Catalysed by 3-oxoacyl-[acyl-carrier protein] reductase: Entcl_0256, Entcl_0658, Entcl_2700, Entcl_3468.
(8) 3-Hydroxypimeloyl-[acp] methyl ester => Enoylpimeloyl-[acp] methyl ester. 3-Hydroxypimeloyl-[acp] methyl ester <=> Enoylpimeloyl-[acp] methyl ester + H2O (R10121, EC 4.2.1.59). Catalysed by 3-hydroxyacyl-[acyl-carrier-protein] dehydratase: Entcl_2818, Entcl_3557.
(9) Enoylpimeloyl-[acp] methyl ester => Pimeloyl-[acyl-carrier protein] methyl ester. Enoylpimeloyl-[acp] methyl ester + NADPH + H+ <=> Pimeloyl-[acyl-carrier protein] methyl ester + NADP+ (R10122, EC 1.3.1.10). Catalysed by enoyl-[acyl-carrier protein] reductase I: Entcl_2497.
(10) Pimeloyl-[acyl-carrier protein] methyl ester => Pimeloyl-[acyl-carrier protein]. Pimeloyl-[acyl-carrier protein] methyl ester + H2O <=> Pimeloyl-[acyl-carrier protein] + Methanol (R09725, EC 3.1.1.85). Catalysed by pimeloyl-[acyl-carrier protein] methyl ester esterase: Entcl_0323.

Riboflavin biosynthesis, plants and bacteria, GTP => riboflavin/FMN/FAD (module M00125, complete in this genome)
(1) GTP => 2,5-Diamino-6-(5-phospho-D-ribosylamino)pyrimidin-4(3H)-one. GTP + 4 H2O <=> Formate + 2,5-Diamino-6-(5-phospho-D-ribosylamino)pyrimidin-4(3H)-one + 2 Orthophosphate (R00425, EC 3.5.4.25). Catalysed by GTP cyclohydrolase II: Entcl_2509.
(2) 2,5-Diamino-6-(5-phospho-D-ribosylamino)pyrimidin-4(3H)-one => 5-Amino-6-(5'-phosphoribosylamino)uracil. 2,5-Diamino-6-(5-phospho-D-ribosylamino)pyrimidin-4(3H)-one + H2O <=> 5-Amino-6-(5'-phosphoribosylamino)uracil + Ammonia (R03459, EC 3.5.4.26). Catalysed by diaminohydroxyphosphoribosylaminopyrimidine deaminase / 5-amino-6-(5-phosphoribosylamino)uracil reductase: Entcl_3398.
(3) 5-Amino-6-(5'-phosphoribosylamino)uracil => 5-Amino-6-(5'-phospho-D-ribitylamino)uracil. 5-Amino-6-(5'-phospho-D-ribitylamino)uracil + NADP+ <=> 5-Amino-6-(5'-phosphoribosylamino)uracil + NADPH + H+ (R03458, EC 1.1.1.193). Catalysed by diaminohydroxyphosphoribosylaminopyrimidine deaminase / 5-amino-6-(5-phosphoribosylamino)uracil reductase: Entcl_3398.
(4) 5-Amino-6-(5'-phospho-D-ribitylamino)uracil => 5-Amino-6-(1-D-ribitylamino)uracil. 5-Amino-6-(5'-phospho-D-ribitylamino)uracil + H2O <=> 5-Amino-6-(1-D-ribitylamino)uracil + Orthophosphate (R07280, EC 3.1.3.104). Catalysed by FMN hydrolase / 5-amino-6-(5-phospho-D-ribitylamino)uracil phosphatase: Entcl_2972; FMN hydrolase / 5-amino-6-(5-phospho-D-ribitylamino)uracil phosphatase: Entcl_4223.
(5) New starting compound: D-Ribulose 5-phosphate => L-3,4-Dihydroxybutan-2-one 4-phosphate. D-Ribulose 5-phosphate <=> L-3,4-Dihydroxybutan-2-one 4-phosphate + Formate (R07281, EC 4.1.99.12). Catalysed by 3,4-dihydroxy 2-butanone 4-phosphate synthase: Entcl_0709.
(6) 5-Amino-6-(1-D-ribitylamino)uracil + L-3,4-Dihydroxybutan-2-one 4-phosphate => 6,7-Dimethyl-8-(D-ribityl)lumazine. 5-Amino-6-(1-D-ribitylamino)uracil + L-3,4-Dihydroxybutan-2-one 4-phosphate <=> 6,7-Dimethyl-8-(D-ribityl)lumazine + 2 H2O + Orthophosphate (R04457, EC 2.5.1.78). Catalysed by 6,7-dimethyl-8-ribityllumazine synthase: Entcl_3397.
(7) 6,7-Dimethyl-8-(D-ribityl)lumazine => Riboflavin. 2 6,7-Dimethyl-8-(D-ribityl)lumazine <=> Riboflavin + 5-Amino-6-(1-D-ribitylamino)uracil (R00066, EC 2.5.1.9). Catalysed by riboflavin synthase: Entcl_2168.
(8) Riboflavin => FMN. ATP + Riboflavin <=> ADP + FMN (R00549, EC 2.7.1.26). Catalysed by riboflavin kinase / FMN adenylyltransferase: Entcl_3700.
(9) FMN => FAD. ATP + FMN <=> Diphosphate + FAD (R00161, EC 2.7.7.2). Catalysed by riboflavin kinase / FMN adenylyltransferase: Entcl_3700.

Menaquinone biosynthesis, chorismate (+ polyprenyl-PP) => menaquinol (module M00116, complete in this genome)
(1) Chorismate <=> Isochorismate (R01717, EC 5.4.4.2). Catalysed by menaquinone-specific isochorismate synthase: Entcl_1458.
(2) Isochorismate => 2-Succinyl-5-enolpyruvyl-6-hydroxy-3-cyclohexene-1-carboxylate. Isochorismate + 2-Oxoglutarate <=> 2-Succinyl-5-enolpyruvyl-6-hydroxy-3-cyclohexene-1-carboxylate + CO2 (R08165, EC 2.2.1.9). Catalysed by 2-succinyl-5-enolpyruvyl-6-hydroxy-3-cyclohexene-1-carboxylate synthase: Entcl_1459.
(3) 2-Succinyl-5-enolpyruvyl-6-hydroxy-3-cyclohexene-1-carboxylate => (1R,6R)-6-Hydroxy-2-succinylcyclohexa-2,4-diene-1-carboxylate. 2-Succinyl-5-enolpyruvyl-6-hydroxy-3-cyclohexene-1-carboxylate <=> (1R,6R)-6-Hydroxy-2-succinylcyclohexa-2,4-diene-1-carboxylate + Pyruvate (R08166, EC 4.2.99.20). Catalysed by 2-succinyl-6-hydroxy-2,4-cyclohexadiene-1-carboxylate synthase: Entcl_1460.
(4) (1R,6R)-6-Hydroxy-2-succinylcyclohexa-2,4-diene-1-carboxylate => 2-Succinylbenzoate. 2-Succinylbenzoate + H2O <=> (1R,6R)-6-Hydroxy-2-succinylcyclohexa-2,4-diene-1-carboxylate (R04031, EC 4.2.1.113). Catalysed by o-succinylbenzoate synthase: Entcl_1462.
(5) 2-Succinylbenzoate => 2-Succinylbenzoyl-CoA. ATP + 2-Succinylbenzoate + CoA <=> AMP + Diphosphate + 2-Succinylbenzoyl-CoA (R04030, EC 6.2.1.26). Catalysed by o-succinylbenzoate---CoA ligase: Entcl_1463.
(6) 2-Succinylbenzoyl-CoA => 1,4-Dihydroxy-2-naphthoyl-CoA. 2-Succinylbenzoyl-CoA <=> 1,4-Dihydroxy-2-naphthoyl-CoA + H2O (R07263, EC 4.1.3.36). Catalysed by naphthoate synthase: Entcl_1461.
(7) 1,4-Dihydroxy-2-naphthoyl-CoA => 1,4-Dihydroxy-2-naphthoate. 1,4-Dihydroxy-2-naphthoyl-CoA + H2O <=> 1,4-Dihydroxy-2-naphthoate + CoA (R07262, EC 3.1.2.28). Catalysed by 1,4-dihydroxy-2-naphthoyl-CoA hydrolase: Entcl_2113.
(8) 1,4-Dihydroxy-2-naphthoate + all-trans-Polyprenyl diphosphate => Demethylmenaquinol. all-trans-Polyprenyl diphosphate + 1,4-Dihydroxy-2-naphthoate <=> Demethylmenaquinol + Diphosphate + CO2 (R10757, EC 2.5.1.74). Catalysed by 1,4-dihydroxy-2-naphthoate polyprenyltransferase: Entcl_4344.
(9) Demethylmenaquinol => Menaquinol. Demethylmenaquinol + S-Adenosyl-L-methionine <=> Menaquinol + S-Adenosyl-L-homocysteine (R09736, EC 2.1.1.163). Catalysed by demethylmenaquinone methyltransferase / 2-methoxy-6-polyprenyl-1,4-benzoquinol methylase: Entcl_4203.

Ubiquinone biosynthesis, prokaryotes, chorismate (+ polyprenyl-PP) => ubiquinol (module M00117, complete in this genome)
(1) Chorismate <=> 4-Hydroxybenzoate. 4-Hydroxybenzoate + Pyruvate <=> Chorismate (R01302, EC 4.1.3.40). Catalysed by chorismate lyase: Entcl_4129.
(2) 4-Hydroxybenzoate + all-trans-Polyprenyl diphosphate => 4-Hydroxy-3-polyprenylbenzoate. all-trans-Polyprenyl diphosphate + 4-Hydroxybenzoate <=> 4-Hydroxy-3-polyprenylbenzoate + Diphosphate (R05000, EC 2.5.1.39). Catalysed by 4-hydroxybenzoate polyprenyltransferase: Entcl_4128.
(3) 4-Hydroxy-3-polyprenylbenzoate => 2-Polyprenylphenol. 2-Polyprenylphenol + CO2 <=> 4-Hydroxy-3-polyprenylbenzoate (R04985, EC 4.1.1.98). Catalysed by 4-hydroxy-3-polyprenylbenzoate decarboxylase: Entcl_4195; flavin prenyltransferase: Entcl_1414.
(4) 2-Polyprenylphenol => 2-Polyprenyl-6-hydroxyphenol. 2-Polyprenylphenol + NADPH + H+ + Oxygen <=> 2-Polyprenyl-6-hydroxyphenol + NADP+ + H2O (R08768, EC 1.14.13.240). Catalysed by 2-polyprenylphenol 6-hydroxylase: Entcl_0846.
(5) 2-Polyprenyl-6-hydroxyphenol => 2-Polyprenyl-6-methoxyphenol. 2-Polyprenyl-6-hydroxyphenol + S-Adenosyl-L-methionine <=> 2-Polyprenyl-6-methoxyphenol + S-Adenosyl-L-homocysteine (R08769, EC 2.1.1.222). Catalysed by 2-polyprenyl-6-hydroxyphenyl methylase / 3-demethylubiquinone-9 3-methyltransferase: Entcl_1486.
(6) 2-Polyprenyl-6-methoxyphenol => 2-Methoxy-6-all-trans-polyprenyl-1,4-benzoquinol. 2-Polyprenyl-6-methoxyphenol + Oxygen <=> 2-Methoxy-6-all-trans-polyprenyl-1,4-benzoquinol + H2O (R12658, EC 1.14.13.-). Catalysed by 2-octaprenyl-6-methoxyphenol hydroxylase: Entcl_0845.
(7) 2-Methoxy-6-all-trans-polyprenyl-1,4-benzoquinol => 5-Methoxy-2-methyl-3-(all-trans-polyprenyl)benzene-1,4-diol. S-Adenosyl-L-methionine + 2-Methoxy-6-all-trans-polyprenyl-1,4-benzoquinol <=> S-Adenosyl-L-homocysteine + 5-Methoxy-2-methyl-3-(all-trans-polyprenyl)benzene-1,4-diol (R09737, EC 2.1.1.201). Catalysed by demethylmenaquinone methyltransferase / 2-methoxy-6-polyprenyl-1,4-benzoquinol methylase: Entcl_4203.
(8) 5-Methoxy-2-methyl-3-(all-trans-polyprenyl)benzene-1,4-diol => 3-Demethylubiquinol. 5-Methoxy-2-methyl-3-(all-trans-polyprenyl)benzene-1,4-diol + Reduced acceptor + Oxygen <=> 3-Demethylubiquinol + Acceptor + H2O (R12067, EC 1.14.99.60). Catalysed by 3-demethoxyubiquinol 3-hydroxylase: Entcl_3143.
(9) 3-Demethylubiquinol => Ubiquinol. S-Adenosyl-L-methionine + 3-Demethylubiquinol <=> S-Adenosyl-L-homocysteine + Ubiquinol (R12657, EC 2.1.1.64). Catalysed by 2-polyprenyl-6-hydroxyphenyl methylase / 3-demethylubiquinone-9 3-methyltransferase: Entcl_1486.

Thiamine biosynthesis, prokaryotes, AIR (+ DXP/tyrosine) => TMP/TPP (module M00127, complete in this genome)
(1) Sulfur-carrier protein => Adenylyl-[sulfur-carrier protein]. Sulfur-carrier protein + ATP <=> Adenylyl-[sulfur-carrier protein] + Diphosphate (R07459, EC 2.7.7.73). Catalysed by sulfur carrier protein ThiS adenylyltransferase: Entcl_4167.
(2) Adenylyl-[sulfur-carrier protein] => Thiocarboxy-[sulfur-carrier protein]. [Enzyme]-S-sulfanylcysteine + Adenylyl-[sulfur-carrier protein] + Reduced acceptor <=> AMP + Thiocarboxy-[sulfur-carrier protein] + [Enzyme]-cysteine + Acceptor (R07461, EC 2.8.1.4). Catalysed by tRNA uracil 4-sulfurtransferase: Entcl_3390.
(3) New starting compound: L-Tyrosine => Iminoglycine. L-Tyrosine + S-Adenosyl-L-methionine + Reduced acceptor <=> Iminoglycine + 4-Cresol + 5'-Deoxyadenosine + L-Methionine + Acceptor (R10246, EC 4.1.99.19). Catalysed by 2-iminoacetate synthase: Entcl_4170.
(4) 1-Deoxy-D-xylulose 5-phosphate + Iminoglycine + Thiocarboxy-[sulfur-carrier protein] => 2-[(2R,5Z)-2-Carboxy-4-methylthiazol-5(2H)-ylidene]ethyl phosphate. 1-Deoxy-D-xylulose 5-phosphate + Iminoglycine + Thiocarboxy-[sulfur-carrier protein] <=> 2-[(2R,5Z)-2-Carboxy-4-methylthiazol-5(2H)-ylidene]ethyl phosphate + Sulfur-carrier protein + 2 H2O (R10247, EC 2.8.1.10). Catalysed by thiazole synthase: Entcl_4169.
(5) 2-[(2R,5Z)-2-Carboxy-4-methylthiazol-5(2H)-ylidene]ethyl phosphate => 2-(2-Carboxy-4-methylthiazol-5-yl)ethyl phosphate. Reaction R09977. No gene is listed for this step.
(6) New starting compound: Aminoimidazole ribotide => 4-Amino-2-methyl-5-(phosphooxymethyl)pyrimidine. Aminoimidazole ribotide + S-Adenosyl-L-methionine <=> 4-Amino-2-methyl-5-(phosphooxymethyl)pyrimidine + 5'-Deoxyadenosine + L-Methionine + Formate + CO (R03472, EC 4.1.99.17). Catalysed by phosphomethylpyrimidine synthase: Entcl_4165.
(7) 4-Amino-2-methyl-5-(phosphooxymethyl)pyrimidine => 4-Amino-5-hydroxymethyl-2-methylpyrimidine diphosphate. ATP + 4-Amino-2-methyl-5-(phosphooxymethyl)pyrimidine <=> ADP + 4-Amino-5-hydroxymethyl-2-methylpyrimidine diphosphate (R04509, EC 2.7.4.7). Catalysed by hydroxymethylpyrimidine/phosphomethylpyrimidine kinase: Entcl_1596.
(8) 4-Amino-5-hydroxymethyl-2-methylpyrimidine diphosphate + 2-(2-Carboxy-4-methylthiazol-5-yl)ethyl phosphate => Thiamin monophosphate. 4-Amino-5-hydroxymethyl-2-methylpyrimidine diphosphate + 2-(2-Carboxy-4-methylthiazol-5-yl)ethyl phosphate <=> Thiamin monophosphate + Diphosphate + CO2 (R10712, EC 2.5.1.3). Catalysed by thiamine-phosphate pyrophosphorylase: Entcl_4166.
(9) Thiamin monophosphate => Thiamin diphosphate. ATP + Thiamin monophosphate <=> ADP + Thiamin diphosphate (R00617, EC 2.7.4.16). Catalysed by thiamine-monophosphate kinase: Entcl_3395.

Siroheme biosynthesis, glutamyl-tRNA => siroheme (module M00846, complete in this genome)
(1) L-Glutamyl-tRNA(Glu) => (S)-4-Amino-5-oxopentanoate. Reaction R04109 (Entcl_2045), as in step 2 of module M00121.
(2) (S)-4-Amino-5-oxopentanoate => 5-Aminolevulinate. Reaction R02272 (Entcl_3580), as in step 3 of module M00121.
(3) 5-Aminolevulinate => Porphobilinogen. Reaction R00036 (Entcl_3441), as in step 4 of module M00121.
(4) Porphobilinogen => Hydroxymethylbilane. Reaction R00084 (Entcl_4230), as in step 5 of module M00121.
(5) Hydroxymethylbilane => Uroporphyrinogen III. Reaction R03165 (Entcl_4231), as in step 6 of module M00121.
(6) Uroporphyrinogen III => Precorrin 2. 2 S-Adenosyl-L-methionine + Uroporphyrinogen III <=> 2 S-Adenosyl-L-homocysteine + Precorrin 2 (R03194, EC 2.1.1.107). Catalysed by uroporphyrin-III C-methyltransferase / precorrin-2 dehydrogenase / sirohydrochlorin ferrochelatase: Entcl_0359, Entcl_0947; uroporphyrin-III C-methyltransferase: Entcl_1736; uroporphyrin-III C-methyltransferase: Entcl_4232.
(7) Precorrin 2 => Sirohydrochlorin. Precorrin 2 + NAD+ <=> Sirohydrochlorin + NADH + H+ (R03947, EC 1.3.1.76). Catalysed by uroporphyrin-III C-methyltransferase / precorrin-2 dehydrogenase / sirohydrochlorin ferrochelatase: Entcl_0359, Entcl_0947.
(8) Sirohydrochlorin => Siroheme. Siroheme + 2 H+ <=> Fe2+ + Sirohydrochlorin (R02864, EC 4.99.1.4). Catalysed by uroporphyrin-III C-methyltransferase / precorrin-2 dehydrogenase / sirohydrochlorin ferrochelatase: Entcl_0359, Entcl_0947.

Ubiquinone biosynthesis, O2-independent, prokaryotes, chorismate (+ polyprenyl-PP) => ubiquinol (module M00989, complete in this genome)
(1) Chorismate <=> 4-Hydroxybenzoate. Reaction R01302 (Entcl_4129), as in step 1 of module M00117.
(2) 4-Hydroxybenzoate + all-trans-Polyprenyl diphosphate => 4-Hydroxy-3-polyprenylbenzoate. Reaction R05000 (Entcl_4128), as in step 2 of module M00117.
(3) 4-Hydroxy-3-polyprenylbenzoate => 2-Polyprenylphenol. Reaction R04985 (Entcl_4195, Entcl_1414), as in step 3 of module M00117.
(4) 2-Polyprenylphenol => 2-Polyprenyl-6-hydroxyphenol. 2-Polyprenylphenol + Prephenate + Acceptor <=> 2-Polyprenyl-6-hydroxyphenol + Phenylpyruvate + CO2 + Reduced acceptor (R13439, EC 1.97.1.15). Catalysed by 2-(all-trans-polyprenyl)phenol 6-hydroxylase (prephenate) UbiU: Entcl_0542; 2-(all-trans-polyprenyl)phenol 6-hydroxylase (prephenate) UbiV: Entcl_0541.
(5) 2-Polyprenyl-6-hydroxyphenol => 2-Polyprenyl-6-methoxyphenol. Reaction R08769 (Entcl_1486), as in step 5 of module M00117.
(6) 2-Polyprenyl-6-methoxyphenol => 2-Methoxy-6-all-trans-polyprenyl-1,4-benzoquinol. 2-Polyprenyl-6-methoxyphenol + Prephenate + Acceptor <=> 2-Methoxy-6-all-trans-polyprenyl-1,4-benzoquinol + Phenylpyruvate + CO2 + Reduced acceptor (R13440, EC 1.97.1.15). Catalysed by 2-(all-trans-polyprenyl)phenol 6-hydroxylase (prephenate) UbiU: Entcl_0542; 2-(all-trans-polyprenyl)phenol 6-hydroxylase (prephenate) UbiV: Entcl_0541.
(7) 2-Methoxy-6-all-trans-polyprenyl-1,4-benzoquinol => 5-Methoxy-2-methyl-3-(all-trans-polyprenyl)benzene-1,4-diol. Reaction R09737 (Entcl_4203), as in step 7 of module M00117.
(8) 5-Methoxy-2-methyl-3-(all-trans-polyprenyl)benzene-1,4-diol => 3-Demethylubiquinol. 5-Methoxy-2-methyl-3-(all-trans-polyprenyl)benzene-1,4-diol + Prephenate + Acceptor <=> 3-Demethylubiquinol + Phenylpyruvate + CO2 + Reduced acceptor (R13441, EC 1.97.1.15). Catalysed by 2-(all-trans-polyprenyl)phenol 6-hydroxylase (prephenate) UbiU: Entcl_0542; 2-(all-trans-polyprenyl)phenol 6-hydroxylase (prephenate) UbiV: Entcl_0541.
(9) 3-Demethylubiquinol => Ubiquinol. Reaction R12657 (Entcl_1486), as in step 9 of module M00117.

Tetrahydrofolate biosynthesis, GTP => THF (module M00126, complete in this genome)
(1) GTP => Formamidopyrimidine nucleoside triphosphate. GTP + H2O <=> Formamidopyrimidine nucleoside triphosphate (R00428, EC 3.5.4.16). Catalysed by GTP cyclohydrolase IA: Entcl_1549.
(2) Formamidopyrimidine nucleoside triphosphate => 2,5-Diaminopyrimidine nucleoside triphosphate. Formamidopyrimidine nucleoside triphosphate + H2O <=> 2,5-Diaminopyrimidine nucleoside triphosphate + Formate (R05046, EC 3.5.4.16). Catalysed by GTP cyclohydrolase IA: Entcl_1549.
(3) 2,5-Diaminopyrimidine nucleoside triphosphate <=> 2,5-Diamino-6-(5'-triphosphoryl-3',4'-trihydroxy-2'-oxopentyl)-amino-4-oxopyrimidine (R05048, EC 3.5.4.16). Catalysed by GTP cyclohydrolase IA: Entcl_1549.
(4) 2,5-Diamino-6-(5'-triphosphoryl-3',4'-trihydroxy-2'-oxopentyl)-amino-4-oxopyrimidine => 7,8-Dihydroneopterin 3'-triphosphate. 7,8-Dihydroneopterin 3'-triphosphate + H2O <=> 2,5-Diamino-6-(5'-triphosphoryl-3',4'-trihydroxy-2'-oxopentyl)-amino-4-oxopyrimidine (R04639, EC 3.5.4.16). Catalysed by GTP cyclohydrolase IA: Entcl_1549.
(5) 7,8-Dihydroneopterin 3'-triphosphate => Dihydroneopterin phosphate. 7,8-Dihydroneopterin 3'-triphosphate + H2O <=> Dihydroneopterin phosphate + Diphosphate (R04638, EC 3.6.1.67). Catalysed by dihydroneopterin triphosphate diphosphatase: Entcl_1926.
(6) Dihydroneopterin phosphate => 7,8-Dihydroneopterin. Reaction R04621. No gene is listed for this step.
(7) 7,8-Dihydroneopterin => 6-(Hydroxymethyl)-7,8-dihydropterin. 7,8-Dihydroneopterin <=> Glycolaldehyde + 6-(Hydroxymethyl)-7,8-dihydropterin (R03504, EC 4.1.2.25). Catalysed by 7,8-dihydroneopterin aldolase/epimerase/oxygenase: Entcl_0701.
(8) 6-(Hydroxymethyl)-7,8-dihydropterin => 6-Hydroxymethyl-7,8-dihydropterin diphosphate. ATP + 6-(Hydroxymethyl)-7,8-dihydropterin <=> AMP + 6-Hydroxymethyl-7,8-dihydropterin diphosphate (R03503, EC 2.7.6.3). Catalysed by 2-amino-4-hydroxy-6-hydroxymethyldihydropteridine diphosphokinase: Entcl_3592.
(9) From the product of step 7: 6-(Hydroxymethyl)-7,8-dihydropterin => Dihydropteroate. 6-(Hydroxymethyl)-7,8-dihydropterin + 4-Aminobenzoate <=> Dihydropteroate + H2O (R03066, EC 2.5.1.15). Catalysed by dihydropteroate synthase: Entcl_0519.
(10) From the product of step 8: 6-Hydroxymethyl-7,8-dihydropterin diphosphate => Dihydropteroate. 6-Hydroxymethyl-7,8-dihydropterin diphosphate + 4-Aminobenzoate <=> Diphosphate + Dihydropteroate (R03067, EC 2.5.1.15). Catalysed by dihydropteroate synthase: Entcl_0519.
(11) Dihydropteroate => Dihydrofolate. ATP + Dihydropteroate + L-Glutamate <=> ADP + Orthophosphate + Dihydrofolate (R02237, EC 6.3.2.12, 6.3.2.17). Catalysed by dihydrofolate synthase / folylpolyglutamate synthase: Entcl_1410.
(12) Dihydrofolate <=> Tetrahydrofolate. Tetrahydrofolate + NAD+ <=> Dihydrofolate + NADH + H+ (R00936, EC 1.5.1.3). Catalysed by dihydrofolate reductase: Entcl_3675. Alternatively: Tetrahydrofolate + NADP+ <=> Dihydrofolate + NADPH + H+ (R00939, EC 1.5.1.3). Catalysed by dihydrofolate reductase: Entcl_3675.

Pyridoxal phosphate biosynthesis, erythrose-4P => pyridoxal-P (module M00124, complete in this genome)
(1) D-Erythrose 4-phosphate <=> 4-Phospho-D-erythronate. D-Erythrose 4-phosphate + NAD+ + H2O <=> 4-Phospho-D-erythronate + NADH + H+ (R01825, EC 1.2.1.72). Catalysed by D-erythrose 4-phosphate dehydrogenase: Entcl_0827.
